One subsystem of Path2Models BMID000000141493, a genome-scale metabolic model of Thermotoga lettingae (strain ATCC BAA-301 / DSM 14385 / TMO): 1 reaction.
The model assigns no subsystems; reactions are grouped by the KEGG pathway of their KEGG reaction, so a group may be only a fragment of its pathway. Arrows are two-way because the pipeline did not curate directions.

reaction | equation | compartment | EC | gene rule | PMID
acetaldehyde:NAD+ oxidoreductase (CoA-acetylating) | H(+) + NADH(2-) + acetyl-CoA(4-) ⇌ CoA + acetaldehyde + NAD(+) | intracellular | 1.2.1.10 | - | -

Subsystem: Dioxin degradation